2014_5_15_model (marichards/methanococcus): Purine metabolism
Organism: an organism or community that the file does not name
31 reactions and 25 genes.
The model file names no subsystems; reactions are grouped by the subsystem or pathway that their identifiers have in BiGG, VMH, KEGG or MetaCyc, so a group may be only a fragment of its pathway.

1. Ribonucleotide reductase: ATP, EC 1.17.4.2
   Reduced thioredoxin + ATP => Oxidized thioredoxin + H2O + dATP  (cytosol)
   Genes: mmp0227

2. ATP:nucleoside-diphosphate phosphatransferase, EC 2.7.4.6
   ATP + dADP <=> ADP + dATP  (cytosol)
   Genes: mmp0283

3. ATP:inosine 5'-phosphotransferase, EC 2.7.1.73
   ATP + Inosine <=> ADP + IMP  (cytosol)
   Genes: mmp0418

4. IMP 1,2-hydrolase (decyclizing), EC 2.1.2.3, 3.5.4.10
   H2O + IMP <=> FAICAR  (cytosol)
   Genes: mmp1373 or mmp1310

5. IMP:NAD+ oxidoreductase, EC 1.1.1.205
   H2O + NAD + IMP <=> H + NADH + XMP  (cytosol)
   Genes: mmp0133

6. Xanthosine-5'-phosphate:L-glutamine amido-ligase (AMP-forming), EC 6.3.5.2
   H2O + ATP + L-Glutamine + XMP => H + PPi + L-Glutamate + AMP + GMP  (cytosol)
   Genes: mmp894 and mmp1445

7. ATP:inosine 5'-phosphotransferase, EC 2.7.1.73
   ATP + Guanosine <=> ADP + GMP  (cytosol)
   Genes: mmp0418

8. IMP:L-aspartate ligase (GDP-forming), EC 6.3.4.4
   L-Aspartate + GTP + IMP => 2 H + Phosphate + Adenylosuccinate + GDP  (cytosol)
   Genes: mmp1432

9. N6-(1,2-Dicarboxyethyl)AMP AMP-lyase, EC 4.3.2.2
   Adenylosuccinate <=> Fumarate + AMP  (cytosol)
   Genes: mmp0971

10. 1-(5'-Phosphoribosyl)-5-amino-4-(N-succinocarboxamide)-imidazole, EC 4.3.2.2
   SAICAR <=> Fumarate + AICAR  (cytosol)
   Genes: mmp0971

11. 10-Formyltetrahydrofolate:5'-phosphoribosyl-5-amino-4-, EC 2.1.2.3
   AICAR + 10-Formyltetrahydrofolate => FAICAR + Tetrahydrofolate  (cytosol)

12. 10-Formyltetrahydrofolate:5'-phosphoribosylglycinamide, EC 2.1.2.2
   H + N-Formyl-GAR + Tetrahydrofolate => GAR + 10-Formyltetrahydrofolate  (cytosol)
   Genes: mmp0123

13. 1-(5-Phosphoribosyl)-5-amino-4-carboxyimidazole:L-aspartate ligase, EC 6.3.2.6
   5'-Phosphoribosyl-4-carboxy-5-aminoimidazole + ATP + L-Aspartate => 2 H + Phosphate + ADP + SAICAR  (cytosol)
   Genes: mmp0540

14. 5'-Phosphoribosylformylglycinamide:L-glutamine amido-ligase, EC 6.3.5.3
   H2O + ATP + L-Glutamine + N-Formyl-GAR => H + Phosphate + ADP + 5'-Phosphoribosylformylglycinamidine + L-Glutamate  (cytosol)
   Genes: mmp0178 or mmp0179

15. 2-(Formamido)-N1-(5-phosphoribosyl)acetamidine cyclo-ligase, EC 6.3.3.1
   ATP + 5'-Phosphoribosylformylglycinamidine <=> H + Phosphate + ADP + AIR  (cytosol)
   Genes: mmp1254 or mmp0882

16. ADPribose ribophosphohydrolase, EC 3.6.1.-, 3.6.1.13, 3.6.1.21
   H2O + ADPribose => ribose-5-phosphate + AMP  (cytosol)
   Genes: mmp0339

17. 5'-Inosinate phosphoribohydrolase, EC 3.2.2.12
   ribose-5-phosphate + HYXN => H2O + IMP  (cytosol)

18. ATP:nucleoside-diphosphate phosphatransferase, EC 2.7.4.6
   ATP + IDP <=> ADP + ITP  (cytosol)
   Genes: mmp0283

19. Ribonucleotide reductase: GTP, EC 1.17.4.2
   Reduced thioredoxin + GTP => Oxidized thioredoxin + H2O + dGTP  (cytosol)
   Genes: mmp0227

20. ATP:nucleoside-diphosphate phosphatransferase, EC 2.7.4.6
   ATP + dGDP <=> ADP + dGTP  (cytosol)
   Genes: mmp0283

21. 5-Phosphoribosylamine:pyrophosphate phosphoribosyltransferase, EC 2.4.2.14
   H2O + L-Glutamine + PRPP => PPi + L-Glutamate + 5-Phosphoribosylamine  (cytosol)
   Genes: mmp1146

22. 5-Phospho-D-ribosylamine:glycine ligase (ADP-forming), EC 6.3.4.13
   ATP + Glycine + 5-Phosphoribosylamine => H + Phosphate + ADP + GAR  (cytosol)
   Genes: mmp0392

23. 1-(5-Phospho-D-ribosyl)-5-amino-4-imidazolecarboxylate carboxy-lyase, EC 4.1.1.21
   H + 5'-Phosphoribosyl-4-carboxy-5-aminoimidazole => CO2 + AIR  (cytosol)
   Genes: mmp0282

24. AMP:pyrophosphate phosphoribosyltransferase, EC 2.4.2.7, 2.4.2.8
   Adenine + PRPP => PPi + AMP  (cytosol)
   Genes: mmp0660 or mmp0145

25. ATP pyrophosphate-lyase (cyclizing), EC 4.6.1.1
   ATP => PPi + cAMP  (cytosol)
   Genes: mmp1064 or mmp1120

26. ATP:nucleoside-diphosphate phosphatransferase, EC 2.7.4.6
   ATP + GDP <=> ADP + GTP  (cytosol)
   Genes: mmp0283

27. ATP phosphohydrolase (protein-secreting), EC 3.6.1.15, 3.6.1.3, 3.6.1.5
   H2O + ATP => H + Phosphate + ADP  (cytosol)

28. rxn04457
   H + 5-Hydroxy-2-oxo-4-ureido-2_5-dihydro-1H-imidazole-5-carboxylate => CO2 + R-Allantoin  (cytosol)

29. rxn04456, EC 4.1.1.-
   H + 5-Hydroxy-2-oxo-4-ureido-2_5-dihydro-1H-imidazole-5-carboxylate => CO2 + Allantoin  (cytosol)

30. ATP:sulfate adenylyltransferase, EC 2.7.7.4
   H + ATP + Sulfate => PPi + APS  (cytosol)
   Genes: mmp0941

31. ATP:adenosine 5'-phosphotransferase, EC 2.7.1.20, 2.7.1.74
   ATP + Adenosine => ADP + AMP  (cytosol)
   Genes: mmp0418